Pyrimidine metabolism in Francisella tularensis subsp. tularensis WY96-3418
Subsystem of 418136.12 (emmamglass/PATHGENN), a genome-scale metabolic model of Francisella tularensis subsp. tularensis WY96-3418. It holds 57 reactions and 38 genes.
The model file names no subsystems; reactions are grouped by the subsystem or pathway that their identifiers have in BiGG, VMH, KEGG or MetaCyc, so a group may be only a fragment of its pathway.
The model names genes by KEGG entries, such as ftu:FTT_0702. These are probably homologs, not this organism's own genes.

1. ITP:cytidine 5'-phosphotransferase (rxn00707_c), EC 2.7.1.48
   ITP + Cytidine <-> CMP + H+ + IDP  (cytosol)
   Genes: ftu:FTT_0702 or dva:DAD186_15460

2. ITP:uridine 5'-phosphotransferase (rxn00715_c), EC 2.7.1.48
   ITP + Uridine <-> IDP + UMP + H+  (cytosol)
   Genes: ftu:FTT_0702 or dva:DAD186_15460

3. dUTP:uridine 5'-phosphotransferase (rxn01679_c), EC 2.7.1.48
   dUTP + Uridine <-> dUDP + H+ + UMP  (cytosol)
   Genes: ftu:FTT_0702 or dva:DAD186_15460

4. dGTP:uridine 5'-phosphotransferase (rxn01370_c), EC 2.7.1.48
   dGTP + Uridine <-> dGDP + H+ + UMP  (cytosol)
   Genes: ftu:FTT_0702 or dva:DAD186_15460

5. GTP:uridine 5'-phosphotransferase (rxn38833_c), EC 2.7.1.48
   GTP + Uridine <-> GDP + H+ + UMP  (cytosol)
   Genes: ftu:FTT_0702 or dva:DAD186_15460

6. UTP:uridine 5'-phosphotransferase (rxn00712_c), EC 2.7.1.48
   UTP + Uridine <-> UDP + H+ + UMP  (cytosol)
   Genes: ftu:FTT_0702 or dva:DAD186_15460

7. dCTP:uridine 5'-phosphotransferase (rxn01674_c), EC 2.7.1.48
   Uridine + dCTP <-> H+ + UMP + dCDP  (cytosol)
   Genes: ftu:FTT_0702 or dva:DAD186_15460

8. dTTP:uridine 5'-phosphotransferase (rxn01516_c), EC 2.7.1.48
   Uridine + TTP <-> H+ + UMP + dTDP  (cytosol)
   Genes: ftu:FTT_0702 or dva:DAD186_15460

9. ATP:uridine 5'-phosphotransferase (rxn38831_c), EC 2.7.1.48
   ATP + Uridine <-> ADP + H+ + UMP  (cytosol)
   Genes: ftu:FTT_0702 or dva:DAD186_15460

10. dATP:uridine 5'-phosphotransferase (rxn01129_c), EC 2.7.1.48
   dATP + Uridine <-> H+ + UMP + dADP  (cytosol)
   Genes: ftu:FTT_0702 or dva:DAD186_15460

11. Ump Kinase (rxn32095_c), EC 2.7.4.14, 2.7.4.22, 2.7.4.4
   ATP + H+ + UMP <-> ADP + UDP  (cytosol)
   Genes: ftu:FTT_0559c or ftu:FTT_0315

12. dATP:cytidine 5'-phosphotransferase (rxn01128_c), EC 2.7.1.48
   dATP + Cytidine <-> dADP + CMP + H+  (cytosol)
   Genes: ftu:FTT_0702 or dva:DAD186_15460

13. dTTP:cytidine 5'-phosphotransferase (rxn01515_c), EC 2.7.1.48
   TTP + Cytidine <-> dTDP + CMP + H+  (cytosol)
   Genes: ftu:FTT_0702 or dva:DAD186_15460

14. Dtdp Phosphotransferase (rxn32898_c), EC 2.7.4.6
   ATP + dTDP <-> ADP + TTP  (cytosol)
   Genes: ftu:FTT_0373c

15. Thymidylate Kinase (rxn33672_c), EC 2.7.4.12, 2.7.4.13, 2.7.4.9
   dTMP + ATP + H+ <-> ADP + dTDP  (cytosol)
   Genes: ftu:FTT_0117

16. dCTP:cytidine 5'-phosphotransferase (rxn01705_c), EC 2.7.1.48
   dCTP + Cytidine <-> CMP + dCDP + H+  (cytosol)
   Genes: ftu:FTT_0702 or dva:DAD186_15460

17. Dcdp Phosphotransferase (rxn32308_c), EC 2.7.4.6
   ATP + dCDP <-> ADP + dCTP  (cytosol)
   Genes: ftu:FTT_0373c

18. Dctp Deaminase (rxn32567_c), EC 3.5.4.13
   H2O + H+ + dCTP <-> NH3 + dUTP  (cytosol)
   Genes: ftq:RO31_1146

19. dUTP:cytidine 5'-phosphotransferase (rxn01706_c), EC 2.7.1.48
   dUTP + Cytidine <-> CMP + H+ + dUDP  (cytosol)
   Genes: ftu:FTT_0702 or dva:DAD186_15460

20. Dudp Phosphotransferase (rxn33340_c), EC 2.7.4.6
   ATP + dUDP <-> ADP + dUTP  (cytosol)
   Genes: ftu:FTT_0373c

21. Dutp Pyrophosphatase (rxn32257_c), EC 3.6.1.19, 3.6.1.23
   H2O + dUTP -> dUMP + PPi + 2 H+  (cytosol)
   Genes: ftw:FTW_0367 or cst:CLOST_0588 or ftu:FTT_0319 or pbq:C3V37_07720

22. ATP:dUMP phosphotransferase (rxn30447_c), EC 2.7.4.4, 2.7.4.9
   ATP + H+ + dUMP <-> ADP + dUDP  (cytosol)
   Genes: ftu:FTT_0117

23. 2'-Deoxyuridine 5'-diphosphate:oxidized-thioredoxin (rxn30431_c), EC 1.17.4.1
   UDP + trdrd <-> H2O + dUDP + trdox  (cytosol)
   Genes: wpi:WP0020 or ftw:FTW_1008

24. Thioredoxin Reductase (Nadph) (rxn32758_c), EC 1.6.4.5, 1.8.1.9
   trdox + NADPH + H+ <-> trdrd + NADP  (cytosol)
   Genes: mkn:MKAN_27165 or ftw:FTW_1580 or cthm:CFE_1006 or nat:NJ7G_1520

25. 2'-Deoxycytidine diphosphate:oxidized-thioredoxin 2'-oxidoreductase (rxn30430_c), EC 1.17.4.1
   CDP + trdrd <-> H2O + dCDP + trdox  (cytosol)
   Genes: wpi:WP0020 or ftw:FTW_1008

26. Cytidylate Kinase (rxn28376_c), EC 2.7.4.14, 2.7.4.25
   dCMP + ATP + H+ <-> ADP + dCDP  (cytosol)
   Genes: ftu:FTT_0559c

27. ATP:deoxyuridine 5'-phosphotransferase (rxn01518_c), EC 2.7.1.21
   ATP + Deoxyuridine <-> ADP + H+ + dUMP  (cytosol)
   Genes: ftw:FTW_1107

28. 5,10-Methylenetetrahydrofolate:dUMP C-methyltransferase (rxn32556_c), EC 2.1.1.45
   5-10-Methylenetetrahydrofolate + dUMP -> dTMP + Dihydrofolate  (cytosol)
   Genes: ftw:FTW_0717

29. ATP:thymidine 5'-phosphotransferase (rxn01143_c), EC 2.7.1.21
   Thymidine + ATP <-> dTMP + ADP + H+  (cytosol)
   Genes: ftw:FTW_1107

30. dGTP:cytidine 5'-phosphotransferase (rxn01510_c), EC 2.7.1.48
   dGTP + Cytidine <-> CMP + H+ + dGDP  (cytosol)
   Genes: ftu:FTT_0702 or dva:DAD186_15460

31. ATP:cytidine 5'-phosphotransferase (rxn00365_c), EC 2.7.1.-, 2.7.1.213, 2.7.1.48
   ATP + Cytidine <-> ADP + CMP + H+  (cytosol)
   Genes: ftu:FTT_0702 or dva:DAD186_15460

32. GTP:cytidine 5'-phosphotransferase (rxn00369_c), EC 2.7.1.-, 2.7.1.48
   GTP + Cytidine <-> GDP + CMP + H+  (cytosol)
   Genes: ftu:FTT_0702 or dva:DAD186_15460

33. OPRT (rxn38243_c), EC 2.4.2.10
   Orotidylic acid + PPi + H+ <-> Orotate + PRPP  (cytosol)
   Genes: ftw:FTW_1636

34. UMP diphosphorylase (rxn29942_c), EC 2.4.2.9
   Uracil + PRPP -> PPi + H+ + UMP  (cytosol)
   Genes: ftq:RO31_0815

35. (S)-Dihydroorotate:Nad+ Oxidoreductase (rxn01361_c), EC 1.3.1.14, 1.3.3.2
   S-Dihydroorotate + NAD <-> NADH + H+ + Orotate  (cytosol)
   Genes: tac:Ta0404 or mhaz:BHR79_06370

36. (S)-dihydroorotate:quinone oxidoreductase (rxn31423_c), EC 1.3.5.2
   Chinone + S-Dihydroorotate <-> Quinol + Orotate  (cytosol)
   Genes: ftw:FTW_1974

37. ATP:UDP phosphotransferase (rxn33550_c), EC 2.7.4.6
   ATP + UDP <-> ADP + UTP  (cytosol)
   Genes: ftu:FTT_0373c

38. UTP:cytidine 5'-phosphotransferase (rxn00368_c), EC 2.7.1.48
   UTP + Cytidine <-> UDP + CMP + H+  (cytosol)
   Genes: ftu:FTT_0702 or dva:DAD186_15460

39. CTP synthase (rxn33242_c), EC 6.3.4.2
   H2O + ATP + L-Glutamine + UTP -> ADP + Phosphate + L-Glutamate + CTP + 2 H+  (cytosol)
   Genes: ftu:FTT_0374c

40. ATP:CDP phosphotransferase (rxn32981_c), EC 2.7.4.6
   CDP + ATP <-> CTP + ADP  (cytosol)
   Genes: ftu:FTT_0373c

41. CTP aminohydrolase (rxn00407_c), EC 3.5.4.13
   H2O + CTP + H+ <-> NH3 + UTP  (cytosol)
   Genes: ftq:RO31_1146

42. Utp:Ammonia Ligase (Adp-Forming) (rxn32058_c), EC 6.3.4.2
   ATP + NH3 + UTP -> ADP + Phosphate + CTP + 2 H+  (cytosol)
   Genes: ftu:FTT_0374c

43. Atp:2'-Deoxy-5-Hydroxymethylcytidine-5'-Diphosphate Phosphotransferase (rxn00107_c), EC 2.7.4.6
   2'-Deoxy-5-hydroxymethylcytidine-5'-diphosphate + ATP <-> 2'-Deoxy-5-hydroxymethylcytidine-5'-triphosphate + ADP  (cytosol)
   Genes: ftu:FTT_0373c

44. Deoxycytidine aminohydrolase (rxn01800_c), EC 3.5.4.14, 3.5.4.5
   Deoxycytidine + H2O + H+ <-> Deoxyuridine + NH3  (cytosol)
   Genes: ftu:FTT_1327

45. deoxyuridine:orthophosphate 2-deoxy-D-ribosyltransferase (rxn01799_c), EC 2.4.2.1, 2.4.2.23, 2.4.2.3
   Phosphate + Deoxyuridine <-> Uracil + deoxyribose-1-phosphate  (cytosol)
   Genes: ftu:FTT_1326 or ftw:FTW_1473

46. Uridine:Phosphate Alpha-D-Ribosyltransferase (rxn01366_c), EC 2.4.2.2, 2.4.2.3
   Phosphate + Uridine <-> Uracil + Ribose 1-phosphate  (cytosol)
   Genes: ftu:FTT_1326

47. Cytidine Deaminase (rxn33463_c), EC 3.5.4.5
   H2O + H+ + Cytidine <-> NH3 + Uridine  (cytosol)
   Genes: ftu:FTT_1327

48. CARBPSYN-RXN (rxn38060_c), EC 6.3.5.5
   H2O + 2 ATP + L-Glutamine + H2CO3 -> Carbamoylphosphate + 2 ADP + Phosphate + L-Glutamate + 2 H+  (cytosol)
   Genes: haxi:HAALTHF_04080n or ftu:FTT_1664 or ftu:FTT_1663

49. ASPCARBTRANS-RXN (rxn35448_c), EC 2.1.3.2
   L-Aspartate + Carbamoylphosphate -> N-Carbamoyl-L-aspartate + Phosphate + H+  (cytosol)
   Genes: ftu:FTT_1665

50. Dihydroorotase (rxn35449_c), EC 3.5.2.3
   H+ + N-Carbamoyl-L-aspartate <-> H2O + S-Dihydroorotate  (cytosol)
   Genes: ftw:FTW_1960

51. Cytidylate Kinase (rxn27766_c), EC 2.7.4.14, 2.7.4.25
   ATP + CMP + H+ <-> ADP + CDP  (cytosol)
   Genes: ftu:FTT_0559c

52. ODCase (rxn38244_c), EC 4.1.1.23
   H+ + Orotidylic acid -> CO2 + UMP  (cytosol)
   Genes: ftw:FTW_1973

53. Cytidine-5'-Monophosphate Phosphoribohydrolase (rxn15049_c), EC 3.2.2.10
   H2O + CMP <-> Cytosine + alpha-D-Ribose 5-phosphate  (cytosol)
   Genes: prr:AT705_21860

54. P1,P4-Bis(5'-Uridyl)-Tetraphosphate Uridylohydrolase (rxn00714_c), EC 3.6.1.17
   UppppU + H2O -> UTP + H+ + UMP  (cytosol)
   Genes: bdc:DOE51_10590

55. (Z)-3-ureidoacrylate-peracid amidohydrolase (rxn16794_c), EC 3.5.1.-, 3.5.1.110
   (2Z)-3-(carbamoylamino)prop-2-eneperoxoic acid + H2O <-> (2Z)-3-aminoprop-2-eneperoxoic acid + H+ + Carbamate  (cytosol)
   Genes: pds:CAY62_05685

56. Ureidoacrylate Amidohydrolase (rxn16826_c), EC 3.5.1.110
   (2Z)-3-(carbamoylamino)prop-2-enoate + H2O -> (2Z)-3-aminoprop-2-enoate + H+ + Carbamate  (cytosol)
   Genes: pds:CAY62_05685

57. 3-Hydroxypropionate:Nadp+ Oxidoreductase (rxn16149_c), EC 1.1.1.-, 1.1.1.298
   Hydracrylic acid + NADP <-> 3-Oxopropanoate + NADPH + H+  (cytosol)
   Genes: rti:DC20_03130